One subsystem of TRUNC_100 (petemeng/metagenomics-best-practices), a genome-scale metabolic model of an organism or community that the file does not name: 4 reactions.

- 2 H+ [cytosol] + Cytochrome c2+ [cytosol] + Nitrite [extracellular space] → Cytochrome c3+ [cytosol] + H2O [extracellular space] + NO [extracellular space]. nitric-oxide:ferricytochrome-c oxidoreductase (EC 1.7.2.1), no gene assigned.
- 2 H+ + Nitrite + Ferrocytochrome c2 → H2O + NO + Ferricytochrome c2 in the cytosol. nitric-oxide:ferricytochrome-c2 oxidoreductase (EC 1.7.2.1), no gene assigned.
- 2 H+ + Nitrite + Reduced azurin → H2O + NO + Oxidized azurin in the cytosol. nitric-oxide:oxidized azurin oxidoreductase (EC 1.7.2.1), no gene assigned.
- 2 H+ + Cytochrome c2+ + Nitrite → H2O + Cytochrome c3+ + NO in the cytosol. Nitrite reductase (NO forming) (EC 1.7.2.1), no gene assigned.

Subsystem: nitrite-dependent anaerobic methane oxidation